One subsystem of Path2Models BMID000000141744, a genome-scale metabolic model of Desulfarculus baarsii (strain ATCC 33931 / DSM 2075 / VKM B-1802 / 2st14): 28 reactions and 32 genes.
The model assigns no subsystems; reactions are grouped by the KEGG pathway of their KEGG reaction, so a group may be only a fragment of its pathway. Arrows are two-way because the pipeline did not curate directions.

- ATP + L-aspartate(1-) <=> 4-phosphonato-L-aspartic acid(2-) + ADP in the intracellular. ATP:L-aspartate 4-phosphotransferase (EC 2.7.2.4), encoded by Deba_0944 or MetaCyc_GH2J_962_MONOMER. KEGG R00480.
- H(+) + 4-phosphonato-L-aspartic acid(2-) + NADPH <=> L-aspartate 4-semialdehyde + NADP(+) + phosphate in the intracellular. L-Aspartate-4-semialdehyde:NADP+ oxidoreductase (phosphorylating) (EC 1.2.1.11), encoded by Deba_0754 or MetaCyc_GH2J_769_MONOMER. KEGG R02291.
- H(+) + NADH(2-) + L-aspartate 4-semialdehyde <=> L-homoserine zwitterion + NAD(+) in the intracellular. L-Homoserine:NAD+ oxidoreductase (EC 1.1.1.3), encoded by Deba_1382. KEGG R01773.
- H(+) + L-aspartate 4-semialdehyde + NADPH <=> L-homoserine zwitterion + NADP(+) in the intracellular. L-homoserine:NADP+ oxidoreductase (EC 1.1.1.3), encoded by Deba_1382 or MetaCyc_GH2J_1406_MONOMER. KEGG R01775.
- CoA + O-acetyl-L-homoserine zwitterion <=> acetyl-CoA(4-) + L-homoserine zwitterion in the intracellular. Acetyl-CoA:L-homoserine O-acetyltransferase (EC 2.3.1.31), encoded by Deba_2497 or MetaCyc_GH2J_2535_MONOMER. KEGG R01776.
- CoA + O-acetyl-L-serine zwitterion <=> acetyl-CoA(4-) + L-serine in the intracellular. acetyl-CoA:L-serine O-acetyltransferase (EC 2.3.1.30), encoded by Deba_1177 or MetaCyc_GH2J_1198_MONOMER. KEGG R00586.
- H2O + L-cystathionine dizwitterion <=> homocysteine zwitterion + L-serine in the intracellular. L-serine hydro-lyase (adding homocysteine; L-cystathionine-forming) (EC 4.2.1.22), encoded by MetaCyc_GH2J_3316_MONOMER. KEGG R01290.
- L-methionine zwitterion + (6S)-5,6,7,8-tetrahydrofolate <=> homocysteine zwitterion + 5-methyltetrahydrofolate(2-) in the intracellular. 5-Methyltetrahydrofolate:L-homocysteine S-methyltransferase (EC 2.1.1.13, 2.1.1.14), encoded by Deba_1649. KEGG R00946.
- S-adenosyl-L-homocysteine + H2O <=> homocysteine zwitterion + adenosine in the intracellular. S-Adenosyl-L-homocysteine hydrolase (EC 3.3.1.1), encoded by Deba_0936 or MetaCyc_GH2J_954_MONOMER. KEGG R00192.
- H(+) + S-adenosyl-L-homocysteine + L-methionine zwitterion <=> homocysteine zwitterion + S-adenosyl-L-methionine in the intracellular. S-Adenosyl-L-methionine:L-homocysteine S-methyltransferase (EC 2.1.1.-, 2.1.1.10), encoded by Deba_1649. KEGG R00650.
- H(+) + S-adenosyl-L-methionine <=> CO(2) + S-adenosylmethioninaminium in the intracellular. S-adenosyl-L-methionine carboxy-lyase [(5-deoxy-5-adenosyl)(3-aminopropyl)methylsulfonium-forming] (EC 4.1.1.50), encoded by Deba_3110 or MetaCyc_GH2J_3163_MONOMER. KEGG R00178.
- H(+) + spermidine(3+) + 5'-S-methyl-5'-thioadenosine <=> putrescine + S-adenosylmethioninaminium in the intracellular. S-adenosylmethioninamine:putrescine 3-aminopropyltransferase (EC 2.5.1.16), encoded by Deba_0584 or Deba_3109 or MetaCyc_GH2J_3162_MONOMER. KEGG R01920.
- H(+) + 5'-S-methyl-5'-thioadenosine + spermine(4+) <=> spermidine(3+) + S-adenosylmethioninaminium in the intracellular. S-adenosylmethioninamine:spermidine 3-aminopropyltransferase (EC 2.5.1.16, 2.5.1.22), encoded by Deba_0584 or Deba_3109 or MetaCyc_GH2J_597_MONOMER. KEGG R02869.
- H2O + ATP + L-methionine zwitterion <=> diphosphate(3-) + S-adenosyl-L-methionine + phosphate in the intracellular. ATP:L-methionine S-adenosyltransferase (EC 2.5.1.6), encoded by Deba_0937 or MetaCyc_GH2J_955_MONOMER. KEGG R00177.
- H(+) + a DNA 5-methylcytosine + S-adenosyl-L-homocysteine <=> DNA-Cytosines + S-adenosyl-L-methionine in the intracellular. S-Adenosyl-L-methionine:DNA (cytosine-5-)-methyltransferase (EC 2.1.1.37), encoded by Deba_2578 or MetaCyc_GH2J_2616_MONOMER. KEGG R04858.
- homocysteine zwitterion + betaine <=> N,N-dimethylglycine zwitterion + L-methionine zwitterion in the intracellular. Trimethylaminoacetate:L-homosysteine S-methyltransferase (EC 2.1.1.5), encoded by Deba_1649. KEGG R02821.
- homocysteine zwitterion + 5-methyltetrahydropteroyltri-L-glutamate(4-) <=> tetrahydropteroyltri-L-glutamate(4-) + L-methionine zwitterion in the intracellular. 5-Methyltetrahydropteroyltri-L-glutamate:L-homocysteine S-methyltransferase (EC 2.1.1.14), encoded by Deba_1649. KEGG R04405.
- O-acetyl-L-homoserine zwitterion + hydrogen sulfide <=> homocysteine zwitterion + acetate in the intracellular. O-acetyl-L-homoserine:hydrogen sulfide S-(3-amino-3-carboxypropyl)transferase (EC 2.5.1.49, 4.2.99.10, 4.2.99.8), no gene assigned. KEGG R01287.
- acetate + L-cysteine zwitterion <=> O-acetyl-L-serine zwitterion + hydrogen sulfide in the intracellular. O3-acetyl-L-serine:hydrogen-sulfide 2-amino-2-carboxyethyltransferase (EC 2.5.1.47, 2.5.1.49, 2.5.1.65, 4.2.99.8), encoded by Deba_1178 or MetaCyc_GH2J_3316_MONOMER or MetaCyc_GH2J_1199_MONOMER. KEGG R00897.
- H(+) + S-sulfo-L-cysteine + acetate <=> trioxidosulfanidosulfate(1-) + O-acetyl-L-serine zwitterion in the intracellular. O3-Acetyl-L-serine acetate-lyase (adding hydrogen sulfide) (EC 2.5.1.47, 2.5.1.48), encoded by MetaCyc_GH2J_3316_MONOMER or MetaCyc_GH2J_1199_MONOMER. KEGG R03132.
- H2O + D-cysteine zwitterion <=> H(+) + NH4(+) + pyruvate + hydrogen sulfide in the intracellular. D-cysteine sulfide-lyase (deaminating; pyruvate-forming) (EC 4.4.1.15), encoded by Deba_0147. KEGG R01874.
- H2O + L-cystathionine dizwitterion <=> NH4(+) + 2-oxobutanoate + L-cysteine zwitterion in the intracellular. L-cystathionine cysteine-lyase (deaminating; 2-oxobutanoate-forming) (EC 4.4.1.1), encoded by MetaCyc_GH2J_3316_MONOMER. KEGG R01001.
- 2-oxoglutarate + L-cysteine zwitterion <=> 3-mercaptopyruvate + glutamate(1-) in the intracellular. L-cysteine:2-oxoglutarate aminotransferase (EC 2.6.1.1), encoded by Deba_1734 or Deba_1979. KEGG R00896.
- 2-oxoglutarate + L-cysteine zwitterion <=> 3-mercaptopyruvate + L-glutamate in the intracellular. L-Cysteine:2-oxoglutarate aminotransferase (EC 2.6.1.1, 2.6.1.3), encoded by Deba_1734 or Deba_1979. KEGG R00895.
- 2-oxoglutarate + L-cysteate(1-) <=> 3-sulfonatopyruvate(2-) + L-glutamate in the intracellular. L-cysteate:2-oxoglutarate aminotransferase (EC 2.6.1.1), encoded by Deba_1734 or Deba_1979 or MetaCyc_GH2J_2014_MONOMER. KEGG R02433.
- H(+) + NADH(2-) + 3-sulfonatopyruvate(2-) <=> (R)-3-sulfolactate + NAD(+) in the intracellular. (R)-2-hydroxyacid:NAD+ oxidoreductase (EC 1.1.1.-, 1.1.1.272, 1.1.1.337), no gene assigned. KEGG R07136.
- 2-oxoglutarate + 3-sulfino-L-alanine <=> 3-sulfinyl-pyruvate + L-glutamate in the intracellular. 3-sulfino-L-alanine:2-oxoglutarate aminotransferase (EC 2.6.1.-, 2.6.1.1), encoded by Deba_1734 or Deba_1979. KEGG R02619.
- S-methyl-5-thio-alpha-D-ribose 1-phosphate(2-) <=> S-methyl-5-thio-D-ribulose 1-phosphate(2-) in the intracellular. 5-Methylthio-5-deoxy-D-ribose-1-phosphate ketol-isomerase (EC 5.3.1.23), encoded by Deba_0848 or MetaCyc_GH2J_864_MONOMER. KEGG R04420.

Genes: Deba_0944, MetaCyc_GH2J_962_MONOMER, Deba_0754, MetaCyc_GH2J_769_MONOMER, Deba_1382, MetaCyc_GH2J_1406_MONOMER, Deba_0848, MetaCyc_GH2J_864_MONOMER, Deba_0584, Deba_3109, MetaCyc_GH2J_3162_MONOMER, Deba_3110, MetaCyc_GH2J_3163_MONOMER, Deba_1649, Deba_0937, MetaCyc_GH2J_955_MONOMER, Deba_0936, MetaCyc_GH2J_954_MONOMER, Deba_2578, MetaCyc_GH2J_2616_MONOMER, Deba_1178, MetaCyc_GH2J_3316_MONOMER, MetaCyc_GH2J_1199_MONOMER, Deba_1177, MetaCyc_GH2J_1198_MONOMER, Deba_1734, Deba_1979, MetaCyc_GH2J_2014_MONOMER, Deba_0147, Deba_2497, MetaCyc_GH2J_2535_MONOMER, MetaCyc_GH2J_597_MONOMER

Subsystem: Cysteine and methionine metabolism